EMBL GEMs Prevotella bryantii B14: Sulfur metabolism
Organism: Prevotella bryantii B14
3 reactions and 3 genes.
The model file names no subsystems; reactions are grouped by the subsystem or pathway that their identifiers have in BiGG, VMH, KEGG or MetaCyc, so a group may be only a fragment of its pathway.

reaction | equation | compartment | EC | gene rule | PMID
Adenosine 5'-phosphosulfate reductase; | Adenosine 5'-phosphosulfate + Reduced thioredoxin => AMP + 2 H+ + Sulfite + Oxidized thioredoxin | cytosol | 1.8.4.10 | WP_006283815.1 | -
Sulfite reductase (NADPH2) | 5 H+ + 3 NADPH + Sulfite => 3 H2O + Hydrogen sulfide + 3 NADP+ | cytosol | 1.8.1.2 | WP_006281705.1 and WP_006283810.1 | -
Thiosulfate Reductase | 2 Reduced glutathione + Thiosulfate <=> Oxidized glutathione + Hydrogen sulfide + Sulfite | cytosol | 2.8.1.3 | - | -

Genes: WP_006283815.1, WP_006281705.1, WP_006283810.1